Glutathione metabolism - Bacillus velezensis NAU-B3
KEGG pathway bamb00480
Organism: Bacillus velezensis NAU-B3 (Prokaryotes > Bacteria > Bacilli > Bacillus)
Genes are placed on KEGG's reference pathway by orthology. The organism may not use every step.
Class: Metabolism > Metabolism of other amino acids

[Reactions]
5-Oxoproline => L-Glutamate. ATP + 5-Oxoproline + 2 H2O <=> ADP + Orthophosphate + L-Glutamate (R00251, EC 3.5.2.9). Catalysed by 5-oxoprolinase (ATP-hydrolysing) subunit A: ycsF (BAPNAU_0370).
Glutathione => Glutathione disulfide. Hydrogen peroxide + 2 Glutathione <=> Glutathione disulfide + 2 H2O (R00274, EC 1.11.1.9). Catalysed by glutathione peroxidase: bsaA (BAPNAU_1725).
Glutathione => Cys-Gly + L-Glutamate. Glutathione + H2O <=> Cys-Gly + L-Glutamate (R00494, EC 3.4.19.13). Catalysed by gamma-glutamyltranspeptidase / glutathione hydrolase: ggt (BAPNAU_1890), ywrD (BAPNAU_3523).
Cys-Gly => Glycine + L-Cysteine. Cys-Gly + H2O <=> L-Cysteine + Glycine (R00899, EC 3.4.11.1). Catalysed by leucyl aminopeptidase: pepA (BAPNAU_3089).
Glutathione + L-Amino acid => (5-L-Glutamyl)-L-amino acid + Cys-Gly. Glutathione + L-Amino acid <=> Cys-Gly + (5-L-Glutamyl)-L-amino acid (R01262, EC 2.3.2.2). Catalysed by gamma-glutamyltranspeptidase / glutathione hydrolase: ggt, ywrD.
R-S-Glutathione => R-S-Cysteinylglycine + L-Glutamate. R-S-Glutathione + H2O <=> R-S-Cysteinylglycine + L-Glutamate (R03916, EC 2.3.2.2). Catalysed by gamma-glutamyltranspeptidase / glutathione hydrolase: ggt, ywrD.
R-S-Cysteinylglycine => S-Substituted L-cysteine + Glycine. R-S-Cysteinylglycine + H2O <=> S-Substituted L-cysteine + Glycine (R04951, EC 3.4.11.1). Catalysed by leucyl aminopeptidase: pepA.
Glutathione <=> Cys-Gly + 5-Oxoproline (R11861, EC 4.3.2.7). Catalysed by glutathione-specific gamma-glutamylcyclotransferase: ykqA (BAPNAU_2331).
NADP+ => NADPH. Isocitrate + NADP+ <=> 2-Oxoglutarate + CO2 + NADPH + H+ (R00267, EC 1.1.1.42). Catalysed by isocitrate dehydrogenase: icd (BAPNAU_0936).
NADP+ => NADPH. 6-Phospho-D-gluconate + NADP+ <=> D-Ribulose 5-phosphate + CO2 + NADPH + H+ (R01528, EC 1.1.1.44). Catalysed by 6-phosphogluconate dehydrogenase: gnd (BAPNAU_1368).
NADP+ => NADPH. beta-D-Glucose 6-phosphate + NADP+ <=> D-Glucono-1,5-lactone 6-phosphate + NADPH + H+ (R02736, EC 1.1.1.363, 1.1.1.49). Catalysed by glucose-6-phosphate 1-dehydrogenase: zwf (BAPNAU_1369).
Putrescine => Spermidine. S-Adenosylmethioninamine + Putrescine <=> 5'-Methylthioadenosine + Spermidine (R01920, EC 2.5.1.16). Catalysed by spermidine synthase: speE (BAPNAU_3658).
Cadaverine => Aminopropylcadaverine. S-Adenosylmethioninamine + Cadaverine <=> 5'-Methylthioadenosine + Aminopropylcadaverine (R08359, EC 2.5.1.16). Catalysed by spermidine synthase: speE.

[Compounds on the reference map, across all species]
NADPH; NADP+; Acetyl-CoA; L-Glutamate; Glycine; Glutathione; Ascorbate; L-Ornithine; L-Cysteine; Glutathione disulfide; Putrescine; L-Amino acid; Spermidine; gamma-L-Glutamyl-L-cysteine; Spermine; RX; Cys-Gly; Cadaverine; 5-Oxoproline; Trypanothione; R-S-Glutathione; Trypanothione disulfide; Bis-gamma-glutamylcystine; (5-L-Glutamyl)-L-amino acid; Dehydroascorbate; S-Substituted L-cysteine; S-Substituted N-acetyl-L-cysteine; R-S-Cysteinylglycine; Glutathionylspermidine; Glutathionylspermine; Bis(glutathionyl)spermine; Bis(glutathionyl)spermine disulfide; Aminopropylcadaverine; Glutathionylaminopropylcadaverine; Homotrypanothione; Homotrypanothione disulfide; Tryparedoxin; Tryparedoxin disulfide

[Related pathways]
Arginine biosynthesis; Alanine, aspartate and glutamate metabolism; Cysteine and methionine metabolism; Taurine and hypotaurine metabolism; Cyanoamino acid metabolism
